Tyrosine metabolism in Staphylococcus aureus M1531
Subsystem of AGORA2 Staphylococcus aureus M1531, a genome-scale metabolic model of Staphylococcus aureus M1531, version 2.01. It holds 3 reactions and 4 genes.

1. prephenate dehydrogenase (PPND), EC 1.3.1.12
   NAD+ + Prephenate → 3-(4-hydroxyphenyl)pyruvate + CO2 + NADH  (cytosol)
   Genes: 1158500.3.1134_15.peg
   MetaNetX MNXR4402

2. Tyrosine Transaminase (TYRTA), EC 2.6.1.1, 2.6.1.5, 2.6.1.57, 2.6.1.9
   2-Oxoglutarate + L-tyrosine ⇌ 3-(4-hydroxyphenyl)pyruvate + L-glutamate  (cytosol)
   Genes: 1158500.3.1700_21.peg or 1158500.3.563_17.peg
   KEGG R00734; MetaNetX MNXR105000

3. PrephenateNADP+ oxidoreductase(decarboxylating) (PPND2), EC 1.3.1.13
   NADP+ + Prephenate → 3-(4-hydroxyphenyl)pyruvate + CO2 + NADPH  (cytosol)
   Genes: UEG_RS09720
   MetaNetX MNXR4403

Genes: 1158500.3.1134_15.peg, UEG_RS09720, 1158500.3.1700_21.peg, 1158500.3.563_17.peg